Cardiolipin Biosynthesis CL(14:1(11Z)/16:1(11Z)/20:0/20:1(13Z)) (SMP0009275, PW010133)

Organism: Saccharomyces cerevisiae
Category: Metabolite Pathway / Metabolic

Description
The biosynthesis of cardiolipin (CL) begins in the endoplasmic reticulum. Glycerone phosphate interacts with an NADPH resulting in the release of NADP and glycerol 3-phosphate. Glycerol 3-phosphate reacts with glycerol-3-phosphate O-acyltransferase resulting in the release of 1-acyl-sn-glycerol 3-phosphate (lysophosphatidic acid or LysoPA). The resulting compound reacts with an acyl-CoA via lysophosphatidate acyltransferase, resulting in the release of a phosphatidic acid (PA or 1,2-diacyl-sn-glycerol 3-phosphate). Phosphatidic acid is transported to the mitochondrial outer membrane. Once in, it gets transported into the mitochondrial inner membrane. The phosphatidic acid reacts with cytidine triphosphate through a phosphatidate cytidyltransferase resulting in the release of a CDP-diacylglycerol (CDP-DG). The resulting compound reacts with a glycerol 3-phosphate through a CDP-diacylglycerol-glycerol-3-phosphate 3-phosphatidyltransferase resulting in the release of cytidine monophosphate and phosphatidylglycerophosphate (PGP). PGP reacts with phosphatidylglycerophosphatase GEP4 resulting in the release of phosphatidylglycerol (PG). PG reacts with a CDP-DG through a cardiolipin synthase resulting in the release of CL and cytidine monophosphate. Cardiolipin remodelling begins with the removal of an acyl chain to form 1-monolysocardiolipin (1-MLCL) via the lipase Cld1p. This is followed by the enzyme Taz1p transferring an acyl chain from a phospholipid (e.g. phosphatidylcholine) to reform cardiolipin.

Reactions
1. Hydrogen Ion + Glycerone phosphate + NADPH => NADP + Glycerol 3-phosphate
2. (2E)-Hexadecenoyl-CoA + Glycerol 3-phosphate => Coenzyme A + 1-palmitoylglycerol 3-phosphate; catalyst: Glycerol-3-phosphate O-acyltransferase (GPT2, SCT1)
3. Palmityl-CoA + 1-palmitoylglycerol 3-phosphate => Coenzyme A + PA(14:1(11Z)/16:1(11Z)); catalyst: oleoyl-CoA: lysophosphatidate acyltransferase (LOA1, ALE1, TGL4, SLC1, TGL5)
4. Transport: PA(14:1(11Z)/16:1(11Z)) [Endoplasmic Reticulum] => PA(14:1(11Z)/16:1(11Z)) [Mitochondrial Outer Membrane]; transporter: ERMES COMPLEX (MMM1, MDM12, MDM10, MDM34)
5. Transport: PA(14:1(11Z)/16:1(11Z)) [Mitochondrial Outer Membrane] => PA(14:1(11Z)/16:1(11Z)) [Inner Membrane]; transporter: Ups1/Mdm35p heterodimer (UPS1, MDM35)
6. Cytidine triphosphate + Hydrogen Ion + PA(14:1(11Z)/16:1(11Z)) => CDP-DG(14:1(11Z)/16:1(11Z)) + Pyrophosphate; catalyst: Phosphatidate cytidylyltransferase (CDS1, TAM41); EC 2.7.7.41
7. CDP-DG(14:1(11Z)/16:1(11Z)) + Glycerol 3-phosphate => Cytidine monophosphate + Hydrogen Ion + PGP(14:1(11Z)/16:1(11Z)); catalyst: CDP-diacylglycerol--glycerol-3-phosphate 3-phosphatidyltransferase (PGS1); EC 2.7.8.5
8. Water + PGP(14:1(11Z)/16:1(11Z)) => PG(14:1(11Z)/16:1(11Z)) + Phosphate; catalyst: Phosphatidylglycerophosphatase GEP4, mitochondrial (GEP4); EC 3.1.3.27
9. PG(14:1(11Z)/16:1(11Z)) + CDP-DG(20:0/20:1(13Z)) => Cytidine monophosphate + CL(14:1(11Z)/16:1(11Z)/20:0/20:1(13Z)) + Hydrogen Ion; catalyst: Cardiolipin synthase (CMP-forming) (CRD1); EC 2.7.8.41
10. CL(14:1(11Z)/16:1(11Z)/20:0/20:1(13Z)) => CL(14:1(11Z)/16:1(11Z)/20:0/20:1(13Z)) (the change is not specified)
11. CL(14:1(11Z)/16:1(11Z)/20:0/20:1(13Z)) => 1-MLCL(0:0/16:0/16:0/16:0); catalyst: lipase Cldp1 (CENPK1137D_3078)
12. 1-MLCL(0:0/16:0/16:0/16:0) => 2-MLCL(16:0/16:0/16:0/0:0)
13. 2-MLCL(16:0/16:0/16:0/0:0) => 2-MLCL(16:0/16:0/16:0/0:0) (the change is not specified)
14. 2-MLCL(16:0/16:0/16:0/0:0) => CL(14:1(11Z)/16:1(11Z)/20:0/20:1(13Z)); catalyst: transacylase Taz1p (CENPK1137D_1833)

Proteins
Glycerol-3-phosphate O-acyltransferase 2 (GPT2, P36148); Glycerol-3-phosphate O-acyltransferase 1 (SCT1, P32784); acyl-CoA:lyso-phospholipid acyltransferase (ALE1, Q08548); Probable 1-acyl-sn-glycerol-3-phosphate acyltransferase (SLC1, P33333); Lipase 4 (TGL4, P36165); Lysophosphatidic acid:oleoyl-CoA acyltransferase 1 (LOA1, Q06508); Lipase 5 (TGL5, Q12043); CDP-diacylglycerol--glycerol-3-phosphate 3-phosphatidyltransferase (PGS1, P25578); Phosphatidate cytidylyltransferase, mitochondrial (TAM41, P53230); Phosphatidylglycerophosphatase GEP4, mitochondrial (GEP4, P38812); Protein UPS1, mitochondrial (UPS1, Q05776); Mitochondrial distribution and morphology protein 34 (MDM34, P53083); Phosphatidate cytidylyltransferase (CDS1, P38221); Mitochondrial distribution and morphology protein 35 (MDM35, O60200); Maintenance of mitochondrial morphology protein 1 (MMM1, P41800); Mitochondrial distribution and morphology protein 10 (MDM10, P18409); Mitochondrial distribution and morphology protein 12 (MDM12, Q92328); Cardiolipin synthase (CMP-forming) (CRD1, Q07560); lipase Cldp1 (CENPK1137D_3078, N1P9W4); transacylase Taz1p (CENPK1137D_1833, N1NWI7)

Metabolites
(2E)-Hexadecenoyl-CoA; 1-MLCL(0:0/16:0/16:0/16:0); 1-palmitoylglycerol 3-phosphate; 2-MLCL(16:0/16:0/16:0/0:0); CDP-DG(14:1(11Z)/16:1(11Z)); CDP-DG(20:0/20:1(13Z)); CL(14:1(11Z)/16:1(11Z)/20:0/20:1(13Z)); Coenzyme A; Cytidine monophosphate; Cytidine triphosphate; Glycerol 3-phosphate; Glycerone phosphate; Hydrogen Ion; NADP; NADPH; PA(14:1(11Z)/16:1(11Z)); PG(14:1(11Z)/16:1(11Z)); PGP(14:1(11Z)/16:1(11Z)); Palmityl-CoA; Phosphate; Pyrophosphate; Water

References
PMID 8196651, PMID 7961476, PMID 15210723, PMID 7476212, PMID 8789261, PMID 9169874, PMID 11544256, PMID 8196765, PMID 24374639, PMID 7608137, PMID 1332308, PMID 8972579, PMID 8203164